GCF_027687515.1 (pascalaldo/bigg_models_data): Glutamate metabolism
Organism: an organism or community that the file does not name
6 reactions and 7 genes.
The model file names no subsystems; reactions are grouped by the subsystem or pathway that their identifiers have in BiGG, VMH, KEGG or MetaCyc, so a group may be only a fragment of its pathway.

- N-Acetyl-D-glucosamine 1-phosphate + H+ + UTP ⇌ Diphosphate + UDP-N-acetyl-D-galactosamine in the cytosol. UDP N acetylglucosamine diphosphorylase (EC 2.7.7.23), encoded by CLOINNGCF_027687515_02760. MetaNetX MNXR105047.
- ATP + L-Glutamate + Ammonium → ADP + L-Glutamine + H+ + Phosphate in the cytosol. Glutamine synthetase (EC 6.3.1.2), encoded by CLOINNGCF_027687515_19970. Rhea 16169, 16170; KEGG R00253; MetaNetX MNXR100024.
- L-Glutamine + H2O → L-Glutamate + Ammonium in the cytosol. Glutaminase (EC 1.4.1.13, 1.4.7.1, 3.5.1.2, 3.5.1.38, 4.3.3.6, 6.3.4.2, 6.3.5.2, 6.3.5.4, 6.3.5.5), encoded by CLOINNGCF_027687515_20160. Rhea 15889, 15890; KEGG R00256; MetaNetX MNXR100030.
- L-Glutamate + H2O + NADP+ ⇌ 2-Oxoglutarate + H+ + NADPH + Ammonium in the cytosol. Glutamate dehydrogenase (NADP) (EC 1.4.1.13, 1.4.1.3, 1.4.1.4), encoded by CLOINNGCF_027687515_10025. Rhea 11612, 11613; KEGG R00248; MetaNetX MNXR100086.
- 2-Oxoglutarate + L-Glutamine + H+ + NADH → 2 L-Glutamate + NAD+ in the cytosol. Glutamate synthase  NADH2 (EC 1.4.1.14), encoded by CLOINNGCF_027687515_20160 or (CLOINNGCF_027687515_00830 and CLOINNGCF_027687515_12070). Rhea 13753, 13754; KEGG R00093; MetaNetX MNXR100289.
- 2-Oxoglutarate + L-Glutamine + H+ + NADPH → 2 L-Glutamate + NADP+ in the cytosol. Glutamate synthase (NADPH) (EC 1.4.1.13), encoded by CLOINNGCF_027687515_00830 or CLOINNGCF_027687515_20160 or (CLOINNGCF_027687515_00830 and CLOINNGCF_027687515_12375). Rhea 15501, 15502; KEGG R00114; MetaNetX MNXR100291.

Genes: CLOINNGCF_027687515_19970, CLOINNGCF_027687515_10025, CLOINNGCF_027687515_20160, CLOINNGCF_027687515_00830, CLOINNGCF_027687515_12070, CLOINNGCF_027687515_12375, CLOINNGCF_027687515_02760